Drug metabolism in Escherichia coli P0305260 11 (part 2 of 2)
Subsystem of AGORA2 Escherichia coli P0305260 11, a genome-scale metabolic model of Escherichia coli P0305260 11, version 2.01. It holds 185 reactions and 4 genes.

95. M2 Glucuronide beta-glucuronidase (GMFL_MII_GLC_GLCAASE)
   M2 Glucuronide + Water -> D-glucuronate + Gemfibrozil M2 (Benzyl Alcohol Metabolite) + proton  (cytosol)
   Genes: 1116085.3.1715_56.peg

96. M1 Glucuronide beta-glucuronidase (GMFL_MI_GLC_GLCAASE)
   M1 Glucuronide + Water -> D-glucuronate + Gemfibrozil M1 (4-Ring Hydroxylated Metabolite) + proton  (cytosol)
   Genes: 1116085.3.1715_56.peg

97. glucuronide-thiomethyl-acetaminophen conjugate beta-glucuronidase (GTACMP_GLCAASE)
   glucuronide-thiomethyl-acetaminophen conjugate + Water -> D-glucuronate + thiomethyl-conjugate-acetaminophen  (cytosol)
   Genes: 1116085.3.1715_56.peg

98. H+/K+ Gastric/Non-Gastric P-ATPase And ABC ATPase, periplasmatic (HKtpp), EC 3.6.3.10, 3.6.3.12
   ATP [cytosol] + Water [cytosol] + potassium [periplasm] -> ADP [cytosol] + proton [periplasm] + potassium [cytosol] + hydrogenphosphate [cytosol]

99. Hesperetin 3 7-Diglucuronide beta-glucuronidase (HST_37_DIGLC_GLCAASE)
   Water + Hesperetin 3,7-Diglucuronide -> D-glucuronate + Hesperetin 7-O-Glucuronide (Aglycone Of Hesperidin)  (cytosol)
   Genes: 1116085.3.1715_56.peg

100. Hesperetin 7-O-Glucuronide (Aglycone Of Hesperidin) beta-glucuronidase (HST_7_GLC_GLCAASE)
   Water + Hesperetin 7-O-Glucuronide (Aglycone Of Hesperidin) -> D-glucuronate + Hesperetin  (cytosol)
   Genes: 1116085.3.1715_56.peg

101. Hesperetin 3 7-Diglucuronide beta-glucuronidase (HST_37_DIGLC_GLCAASE2)
   Water + Hesperetin 3,7-Diglucuronide -> D-glucuronate + Hesperetin 3-O-Glucuronide (Aglycone Of Hesperidin)  (cytosol)
   Genes: 1116085.3.1715_56.peg

102. Hesperetin 3-O-Glucuronide (Aglycone Of Hesperidin) beta-glucuronidase (HST_3_GLC_GLCAASE)
   Water + Hesperetin 3-O-Glucuronide (Aglycone Of Hesperidin) -> D-glucuronate + Hesperetin  (cytosol)
   Genes: 1116085.3.1715_56.peg

103. Hesperetin 3-O-Glucuronide 7-Sulfate beta-glucuronidase (HST_3GLC_7S_GLCAASE)
   Water + Hesperetin 3-O-Glucuronide 7-Sulfate -> D-glucuronate + proton + Hesperetin 7-O-Sulfate  (cytosol)
   Genes: 1116085.3.1715_56.peg

104. Hesperetin 7-O-Glucuronide 3-Sulfate beta-glucuronidase (HST_7GLC_3S_GLCAASE)
   Water + Hesperetin 7-O-Glucuronide 3-Sulfate -> D-glucuronate + proton + Hesperetin 3-O-Sulfate  (cytosol)
   Genes: 1116085.3.1715_56.peg

105. ibuprofen acyl glucuronide beta-glucuronidase (IBUPGLUC_GLCAASE)
   Water + ibuprofen acyl glucuronide -> D-glucuronate + proton + ibuprofen-S  (cytosol)
   Genes: 1116085.3.1715_56.peg

106. Indomethacin Glucuronide beta-glucuronidase (IMN_GLC_GLCAASE)
   Water + Indomethacin Glucuronide -> D-glucuronate + proton + Indomethacin  (cytosol)
   Genes: 1116085.3.1715_56.peg

107. Indanyl Glucuronide M1 beta-glucuronidase (INV_M1_GLCAASE)
   Water + Indanyl Glucuronide M1 -> D-glucuronate + proton + Indinavir  (cytosol)
   Genes: 1116085.3.1715_56.peg

108. 5-aminosalicylic acid acetylation (ISNZDAc)
   Acetyl-CoA + Isoniazid <-> N-Acetylisoniazid + Coenzyme A  (cytosol)
   Genes: 1116085.3.1562_48.peg

109. Isosorbide 5-Mononitrate 2-Beta-D-Glucuronide beta-glucuronidase (ISOSORBIDE_5MN_GLC_GLCAASE)
   Water + Isosorbide 5-Mononitrate 2-Beta-D-Glucuronide -> D-glucuronate + Isosorbide 5-Mononitrate  (cytosol)
   Genes: 1116085.3.1715_56.peg

110. Ketoprofen Glucuronide beta-glucuronidase (KPROFEN_GLC_GLCAASE)
   Water + Ketoprofen Glucuronide -> D-glucuronate + proton + Ketoprofen (2-(3-Benzoylphenyl)Propionic Acid)  (cytosol)
   Genes: 1116085.3.1715_56.peg

111. Losartan-N1-glucuronide beta-glucuronidase (LSTN1GLUC_GLCAASE)
   Water + Losartan-N1-glucuronide -> D-glucuronate + proton + Losartan  (cytosol)
   Genes: 1116085.3.1715_56.peg

112. Losartan-M4 (glucuronide derivative) beta-glucuronidase (LSTNM4_GLCAASE)
   Water + Losartan-M4 (glucuronide derivative) -> D-glucuronate + proton + Losartan-E3174/ losartan-M6  (cytosol)
   Genes: 1116085.3.1715_56.peg

113. Losartan-N2-glucuronide / Losartan-M7 beta-glucuronidase (LSTNM7_GLCAASE)
   Water + Losartan-N2-glucuronide / Losartan-M7 -> D-glucuronate + proton + Losartan  (cytosol)
   Genes: 1116085.3.1715_56.peg

114. Midazolam-glucuronide beta-glucuronidase (MDZGLC_GLCAASE)
   Water + Midazolam-Glucuronide -> D-glucuronate + proton + Midazolam  (cytosol)
   Genes: 1116085.3.1715_56.peg

115. Midazolam Glucuronide beta-glucuronidase (MDZ_GLC_GLCAASE)
   Water + Midazolam Glucuronide -> D-glucuronate + Midazolam  (cytosol)
   Genes: 1116085.3.1715_56.peg

116. Misonidazole Glucuronide beta-glucuronidase (MISO_GLC_GLCAASE)
   Water + Misonidazole Glucuronide -> D-glucuronate + Misonidazole  (cytosol)
   Genes: 1116085.3.1715_56.peg

117. Morphine 3-Glucuronide beta-glucuronidase (MRPHN_3GLC_GLCAASE)
   Water + Morphine 3-Glucuronide -> D-glucuronate + proton + Morphine  (cytosol)
   Genes: 1116085.3.1715_56.peg

118. Morphine 6-Glucuronide beta-glucuronidase (MRPHN_6GLC_GLCAASE)
   Water + Morphine 6-Glucuronide -> D-glucuronate + proton + Morphine  (cytosol)
   Genes: 1116085.3.1715_56.peg

119. Metronidazole Beta-D-Glucuronide beta-glucuronidase (MTZ_GLC_GLCAASE)
   Water + Metronidazole Beta-D-Glucuronide -> D-glucuronate + Metronidazole  (cytosol)
   Genes: 1116085.3.1715_56.peg

120. Nisoldipine (M5) Glucuronide beta-glucuronidase (NSLDP_M5_GLC_GLCAASE)
   Water + Nisoldipine (M5) Glucuronide -> D-glucuronate + proton + Nisoldipine (M5)  (cytosol)
   Genes: 1116085.3.1715_56.peg

121. Norverapamil Glucuronide beta-glucuronidase (NVERP_GLC_GLCAASE)
   Water + proton + Norverapamil Glucuronide -> D-glucuronate + Norverapamil  (cytosol)
   Genes: 1116085.3.1715_56.peg

122. beta-glucuronidase reaction product export Norverapamil, periplasmatic (NVERPtepp)
   Norverapamil [cytosol] -> Norverapamil [periplasm]

123. Nitrazepam Microbiota nitroreduction, periplasmatic (NZP_NRepp)
   3 proton [periplasm] + 3 Nicotinamide adenine dinucleotide phosphate - reduced [cytosol] + Nitrazepam, Benzalin, Neozepam [periplasm] <-> 7-Amino Nitrozepam [periplasm] + 2 Water [periplasm] + 3 Nicotinamide adenine dinucleotide phosphate [cytosol]

124. N-Hydroxylated Phenacetin Glucuronide beta-glucuronidase (N_OH_PHTN_GLC_GLCAASE)
   N-Hydroxylated Phenacetin Glucuronide + Water -> N-Hydroxylated Phenacetin + D-glucuronate  (cytosol)
   Genes: 1116085.3.1715_56.peg

125. O-Desmethylepigalantamine Glucuronide beta-glucuronidase (ODSM_EGLTMN_GLC_GLCAASE)
   Water + O-Desmethylepigalantamine Glucuronide -> D-glucuronate + O-Desmethylepigalantamine  (cytosol)
   Genes: 1116085.3.1715_56.peg

126. O-Desmethylgalantamine Glucuronide beta-glucuronidase (ODSM_GLTMN_GLC_GLCAASE)
   Water + O-Desmethylgalantamine Glucuronide -> D-glucuronate + O-Desmethylgalantamine  (cytosol)
   Genes: 1116085.3.1715_56.peg

127. Etravarine Monohydroxylated Glucuronide (M7) beta-glucuronidase (OH_ETR_GLC_GLCAASE)
   Water + Etravarine Monohydroxylated Glucuronide (M7) -> D-glucuronate + proton + Etravarine Monohydroxylated (M1, M2, M3)  (cytosol)
   Genes: 1116085.3.1715_56.peg

128. Phenobarbital O-Glucuronide beta-glucuronidase (OH_PBL_GLC_GLCAASE)
   Water + Phenobarbital O-Glucuronide -> D-glucuronate + P-Hydroxyphenobarbital  (cytosol)
   Genes: 1116085.3.1715_56.peg

129. 3-(3-Hydroxyphenyl)Propionate Glucuronide beta-glucuronidase (PHPPA_GLC_GLCAASE)
   Water + 3-(3-Hydroxyphenyl)Propionate Glucuronide -> D-glucuronate + p-hydroxyphenylpropionic acid  (cytosol)
   Genes: 1116085.3.1715_56.peg

130. Phenacetin Glucuronide beta-glucuronidase (PHTN_GLC_GLCAASE)
   Water + Phenacetin Glucuronide -> N-Hydroxylated Phenacetin + D-glucuronate  (cytosol)
   Genes: 1116085.3.1715_56.peg

131. Probenecid Acyl Beta-D-Glucuronide beta-glucuronidase (PROB_GLC_GLCAASE)
   Water + Probenecid Acyl Beta-D-Glucuronide -> D-glucuronate + proton + Probenecid  (cytosol)
   Genes: 1116085.3.1715_56.peg

132. Prontosil Glucuronide beta-glucuronidase (PRONT_GLC_GLCAASE)
   Water + Prontosil Glucuronide -> D-glucuronate + Prontosil  (cytosol)
   Genes: 1116085.3.1715_56.peg

133. Propranolol Glucuronide beta-glucuronidase (PROPL_GLC_GLCAASE)
   Water + Propranolol Glucuronide -> D-glucuronate + Propranolol  (cytosol)
   Genes: 1116085.3.1715_56.peg

134. Paroxetine Mii Glucuronide beta-glucuronidase (PRX_MII_GLC_GLCAASE)
   Water + Paroxetine Mii Glucuronide -> D-glucuronate + proton + Paroxetine Mii  (cytosol)
   Genes: 1116085.3.1715_56.peg

135. Paroxetine Mi Glucuronide beta-glucuronidase (PRX_MI_GLC_GLCAASE)
   Water + Paroxetine Mi Glucuronide -> D-glucuronate + proton + Paroxetine Mi  (cytosol)
   Genes: 1116085.3.1715_56.peg

136. pitavastatin-glucuronide beta-glucuronidase (PTVSTGLUC_GLCAASE)
   2 Water + pitavastatin-glucuronide -> 2 D-glucuronate + 2 proton + pitavastatin  (cytosol)
   Genes: 1116085.3.1715_56.peg

137. pravastatin glucuronide beta-glucuronidase (PVSGLUC_GLCAASE)
   Water + pravastatin glucuronide -> D-glucuronate + pravastatin  (cytosol)
   Genes: 1116085.3.1715_56.peg

138. Lactam N-Glucuronide Of R406 beta-glucuronidase (R406_GLC_GLCAASE)
   Water + Lactam N-Glucuronide Of R406 -> D-glucuronate + proton + R406  (cytosol)
   Genes: 1116085.3.1715_56.peg

139. Glucuronide R529 beta-glucuronidase (R529_GLC_GLCAASE)
   Water + Glucuronide R529 -> D-glucuronate + proton + R529  (cytosol)
   Genes: 1116085.3.1715_56.peg

140. Regorafenib-glucuronide beta-glucuronidase (REGFNB_GLC_GLCAASE)
   Water + regorafenib-N-ß-glucuronide -> D-glucuronate + proton + Regorafenib  (cytosol)
   Genes: 1116085.3.1715_56.peg

141. Repaglinide Acyl-Beta-D-Glucuronide beta-glucuronidase (REP_GLC_GLCAASE)
   Water + Repaglinide Acyl-Beta-D-Glucuronide -> D-glucuronate + proton + Repaglinide  (cytosol)
   Genes: 1116085.3.1715_56.peg

142. SKF 104557 Carbamyl Glucuronide beta-glucuronidase (RPN_104557_CB_GLC_GLCAASE)
   Water + SKF 104557 Carbamyl Glucuronide -> Carbon dioxide + D-glucuronate + proton + SKF 104557 (N-Despropyl Ropinirole)  (cytosol)
   Genes: 1116085.3.1715_56.peg

143. SKF 96990 Glucuronide beta-glucuronidase (RPN_96990_GLC_GLCAASE)
   Water + SKF 96990 Glucuronide -> D-glucuronate + SKF 96990  (cytosol)
   Genes: 1116085.3.1715_56.peg

144. SKF 89124 Glucuronide beta-glucuronidase (RPN_OH_GLC_GLCAASE)
   Water + SKF 89124 Glucuronide -> D-glucuronate + Hydroxy Ropinirole  (cytosol)
   Genes: 1116085.3.1715_56.peg

145. rosuvastatin-glucuronide beta-glucuronidase (RSVGLUC_GLCAASE)
   2 Water + rosuvastatin-glucuronide -> 2 D-glucuronate + 2 proton + rosuvastatin  (cytosol)
   Genes: 1116085.3.1715_56.peg

146. R-6-Hydroxywarfarin Glucuronate beta-glucuronidase (R_6OH_WARF_GLC_GLCAASE)
   R-6-Hydroxywarfarin Glucuronate + Water -> R-6-Hydroxywarfarin + D-glucuronate + 2 proton  (cytosol)
   Genes: 1116085.3.1715_56.peg

147. R-7-Hydroxy Warfarin Glucuronate beta-glucuronidase (R_7OH_WARF_GLC_GLCAASE)
   R-7-Hydroxy Warfarin Glucuronate + Water -> R-7-Hydroxywarfarin + D-glucuronate + 2 proton  (cytosol)
   Genes: 1116085.3.1715_56.peg

148. R-8-Hydroxywarfarin Glucuronate beta-glucuronidase (R_8OH_WARF_GLC_GLCAASE)
   R-8-Hydroxywarfarin Glucuronate + Water -> R-8-Hydroxywarfarin + D-glucuronate + 2 proton  (cytosol)
   Genes: 1116085.3.1715_56.peg

149. SCH 488128 beta-glucuronidase (SCH_488128_GLCAASE)
   Water + SCH 488128 -> Ezetimibe + D-glucuronate  (cytosol)
   Genes: 1116085.3.1715_56.peg

150. SCH 57871 Glucuronide beta-glucuronidase (SCH_57871_GLC_GLCAASE)
   Water + SCH 57871 Glucuronide -> D-glucuronate + SCH 57871  (cytosol)
   Genes: 1116085.3.1715_56.peg

151. Selenate reductase (2-demethylmenaquinone), periplasmatic (SELRdmqpp)
   2-Demethylmenaquinol 8 [cytosol] + selenate [periplasm] -> 2-Demethylmenaquinone 8 [cytosol] + Water [periplasm] + selenite [periplasm]

152. Selenate reductase (Menaquinol), periplasmatic (SELRmqpp)
   Menaquinol 8 [cytosol] + selenate [periplasm] -> Water [periplasm] + Menaquinone 8 [cytosol] + selenite [periplasm]

153. Nw 1689 Acyl Glucuronide beta-glucuronidase (SFND_1689_GLC_GLCAASE)
   Water + Nw 1689 Acyl Glucuronide -> D-glucuronate + proton + Nw 1689 (N-Dealkylated Safinamide)  (cytosol)
   Genes: 1116085.3.1715_56.peg

154. Sulfathiazole Glucuronide beta-glucuronidase (SFTZ_GLC_GLCAASE)
   Water + Sulfathiazole Glucuronide -> D-glucuronate + Sulfathiazole  (cytosol)
   Genes: 1116085.3.1715_56.peg

155. simvastatin-acyl-glucuronide beta-glucuronidase (SIMVGLUC_GLCAASE)
   Water + simvastatin-acyl-glucuronide -> D-glucuronate + proton + simvastatin dihydroxy acid form  (cytosol)
   Genes: 1116085.3.1715_56.peg

156. 2-Sulfamoylacetylphenol Glucuronide beta-glucuronidase (SMAP_GLC_GLCAASE)
   Water + 2-Sulfamoylacetylphenol Glucuronide -> D-glucuronate + proton + 2-Sulfamoylacetylphenol  (cytosol)
   Genes: 1116085.3.1715_56.peg

157. SN38 glucuronide beta-glucuronidase (SN38G_GLCAASE)
   Water + SN38 glucuronide -> D-glucuronate + proton + SN-38  (cytosol)
   Genes: 1116085.3.1715_56.peg

158. Sulfinpyrazone Glucuronide beta-glucuronidase (SPZ_GLC_GLCAASE)
   Water + Sulfinpyrazone Glucuronide -> D-glucuronate + Sulfinpyrazone  (cytosol)
   Genes: 1116085.3.1715_56.peg

159. Sulfinpyrazone Sulfone Glucuronide beta-glucuronidase (SPZ_SFN_GLC_GLCAASE)
   Water + Sulfinpyrazone Sulfone Glucuronide -> D-glucuronate + Sulfinpyrazone Sulfone  (cytosol)
   Genes: 1116085.3.1715_56.peg

160. Sitagliptin M3 (Ether Glucuronide Conjugate Of A Hydroxylated Derivative) beta-glucuronidase (STG_M3_GLCAASE)
   Water + Sitagliptin M3 (Ether Glucuronide Conjugate Of A Hydroxylated Derivative) -> D-glucuronate + Sitagliptin  (cytosol)
   Genes: 1116085.3.1715_56.peg

161. Sitagliptin M4 (N-Carbomyl Glucuronide Conjugate) beta-glucuronidase (STG_M4_GLCAASE)
   Water + proton + Sitagliptin M4 (N-Carbomyl Glucuronide Conjugate) -> Carbon dioxide + D-glucuronate + Sitagliptin  (cytosol)
   Genes: 1116085.3.1715_56.peg

162. S-4-Hydroxywarfarin Glucuronate beta-glucuronidase (S_4OH_WARF_GLC_GLCAASE)
   S-4-Hydroxywarfarin Glucuronate + Water -> S-4-Hydroxywarfarin + D-glucuronate + 2 proton  (cytosol)
   Genes: 1116085.3.1715_56.peg

163. S-6-Hydroxywarfarin Glucuronate beta-glucuronidase (S_6OH_WARF_GLC_GLCAASE)
   S-6-Hydroxywarfarin Glucuronate + Water -> S-6-Hydroxywarfarin + D-glucuronate + 2 proton  (cytosol)
   Genes: 1116085.3.1715_56.peg

164. N-(2-Methyl-3-Chlorophenyl)-Anthranilic Acid beta-glucuronidase (TAT_GLCAASE)
   Water + N-(2-Methyl-3-Chlorophenyl)-Anthranilic Acid -> D-glucuronate + proton + Tolfenamic Acid  (cytosol)
   Genes: 1116085.3.1715_56.peg

165. Troglitazone Glucuronide beta-glucuronidase (TGZ_GLC_GLCAASE)
   Water + Troglitazone Glucuronide -> D-glucuronate + Troglitazone  (cytosol)
   Genes: 1116085.3.1715_56.peg

166. NAD(P) transhydrogenase, periplasmatic (THD2pp), EC 1.6.1.1
   2 proton [periplasm] + Nicotinamide adenine dinucleotide - reduced [cytosol] + Nicotinamide adenine dinucleotide phosphate [cytosol] -> 2 proton [cytosol] + Nicotinamide adenine dinucleotide [cytosol] + Nicotinamide adenine dinucleotide phosphate - reduced [cytosol]

167. N-(2-Hydroxymethyl-3-Chlorophenyl)-Anthranilic Acid beta-glucuronidase (TLF_A_M1_GLCAASE)
   Water + N-(2-Hydroxymethyl-3-Chlorophenyl)-Anthranilic Acid -> D-glucuronate + proton + Tolfenamic Acid 2  (cytosol)
   Genes: 1116085.3.1715_56.peg

168. N-(2-Hydroxymethyl-3-Chloro-4-Hydroxyphenyl)-Anthranilic Acid beta-glucuronidase (TLF_A_M2_GLCAASE)
   Water + N-(2-Hydroxymethyl-3-Chloro-4-Hydroxyphenyl)-Anthranilic Acid -> D-glucuronate + proton + Tolfenamic Acid 2A  (cytosol)
   Genes: 1116085.3.1715_56.peg

169. N-(2-Formyl-3-Chlorophenyl) Anthranilic Acid beta-glucuronidase (TLF_A_M3_GLCAASE)
   Water + N-(2-Formyl-3-Chlorophenyl) Anthranilic Acid -> D-glucuronate + proton + Tolfenamic Acid 3  (cytosol)
   Genes: 1116085.3.1715_56.peg

170. Tolfenamic Acid M4A beta-glucuronidase (TLF_A_M4A_GLCAASE)
   Water + Tolfenamic Acid M4A -> D-glucuronate + proton + Tolfenamic Acid 1A  (cytosol)
   Genes: 1116085.3.1715_56.peg

171. N-(2-Methyl-3- Chloro-4-Hydroxyphenyl)-Anthranilic Acid beta-glucuronidase (TLF_A_M4_GLCAASE)
   Water + N-(2-Methyl-3- Chloro-4-Hydroxyphenyl)-Anthranilic Acid -> D-glucuronate + proton + Tolfenamic Acid 1A  (cytosol)
   Genes: 1116085.3.1715_56.peg

172. Tolfenamic Acid M5A beta-glucuronidase (TLF_A_M5A_GLCAASE)
   Water + Tolfenamic Acid M5A -> D-glucuronate + Tolfenamic Acid 1B  (cytosol)
   Genes: 1116085.3.1715_56.peg

173. Tolfenamic Acid M5B beta-glucuronidase (TLF_A_M5B_GLCAASE)
   Water + Tolfenamic Acid M5B -> D-glucuronate + N-(2-Methyl-3-Chloro-5-Hydroxyphenyl)-Anthranilic Acid  (cytosol)
   Genes: 1116085.3.1715_56.peg

174. N-(2-Methyl-3-Chloro-5-Hydroxyphenyl)-Anthranilic Acid beta-glucuronidase (TLF_A_M5_GLCAASE)
   Water + N-(2-Methyl-3-Chloro-5-Hydroxyphenyl)-Anthranilic Acid -> D-glucuronate + proton + Tolfenamic Acid 1B  (cytosol)
   Genes: 1116085.3.1715_56.peg

175. N-(2-Carboxy-3-Chlorophenyl)-Anthranilic Acid beta-glucuronidase (TLF_A_M6_GLCAASE)
   Water + N-(2-Carboxy-3-Chlorophenyl)-Anthranilic Acid -> D-glucuronate + proton + Tolfenamic Acid 4  (cytosol)
   Genes: 1116085.3.1715_56.peg

176. N-(2-Methyl-3-Chloro-4-Metoxyphenyl)-Anthranilic Acid beta-glucuronidase (TLF_A_M9_GLCAASE)
   Water + N-(2-Methyl-3-Chloro-4-Metoxyphenyl)-Anthranilic Acid -> D-glucuronate + proton + Tolfenamic Acid 1X  (cytosol)
   Genes: 1116085.3.1715_56.peg

177. Telmisartan Glucuronide beta-glucuronidase (TLMS_GLC_GLCAASE)
   Water + Telmisartan Glucuronide -> D-glucuronate + proton + Telmisartan  (cytosol)
   Genes: 1116085.3.1715_56.peg

178. Tolcapone N-Acetyl Amino Glucuronide beta-glucuronidase (TOLCP_AC_GLC_GLCAASE)
   Water + Tolcapone N-Acetyl Amino Glucuronide -> D-glucuronate + Tolcapone N-Acetyl Amino Metabolite  (cytosol)
   Genes: 1116085.3.1715_56.peg

179. Tolcapone Amine Glucuronide beta-glucuronidase (TOLCP_AM_GLC_GLCAASE)
   Water + Tolcapone Amine Glucuronide -> D-glucuronate + Tolcapone Amine Derivative  (cytosol)
   Genes: 1116085.3.1715_56.peg

180. Tolcapone 3-Beta-D-Glucuronide beta-glucuronidase (TOLCP_GLC_GLCAASE)
   Water + Tolcapone 3-Beta-D-Glucuronide -> D-glucuronate + Tolcapone  (cytosol)
   Genes: 1116085.3.1715_56.peg

181. Tempol 1-O-Glucuronide And 4-O-Glucoside beta-glucuronidase (TPNO_1GLC_4G_GLCAASE)
   Water + Tempol 1-O-Glucuronide And 4-O-Glucoside -> D-glucuronate + proton + Tempol 4-O-Glucoside  (cytosol)
   Genes: 1116085.3.1715_56.peg

182. Tempol 4-O-Glucuronide beta-glucuronidase (TPNO_4GLC_GLCAASE)
   Water + Tempol 4-O-Glucuronide -> D-glucuronate + proton + Tempol Hydroxylamine  (cytosol)
   Genes: 1116085.3.1715_56.peg

183. thiomethyl-sulphoxide-acetaminophen-glucuronide beta-glucuronidase (TSACMGLUC_GLCAASE)
   Water + thiomethyl-sulphoxide-acetaminophen-glucuronide -> D-glucuronate + thiomethyl-sulphoxide-conjugate-acetaminophen  (cytosol)
   Genes: 1116085.3.1715_56.peg

184. Eltrombopag M3 (Glucuronide Conjugate) beta-glucuronidase (ELTR_M3_GLCAASE)
   2 S-Adenosyl-L-homocysteine + Eltrombopag M3 (Glucuronide Conjugate) + 4 proton + 2 Nicotinamide adenine dinucleotide - reduced -> 2 S-Adenosyl-L-methionine + D-glucuronate + 2 Nicotinamide adenine dinucleotide + Sb-611855 (Intermediate Of M3)  (cytosol)
   Genes: 1116085.3.1715_56.peg

185. glucuronide-conjugate of 3-methoxy-acetaminophen beta-glucuronidase (GLC3MEACP_GLCAASE)
   S-Adenosyl-L-methionine + glucuronide-conjugate of 3-methoxy-acetaminophen + Water -> 3-methoxy-acetaminophen + S-Adenosyl-L-homocysteine + D-glucuronate + proton  (cytosol)
   Genes: 1116085.3.1715_56.peg